AGORA2 Enterococcus faecalis CH188: Sulfur metabolism
Organism: Enterococcus faecalis CH188
6 reactions and 13 genes.

1. S-Alkyl-L-cysteine S-oxide alkyl-sulfenate-lyase
   S-Alkyl-L-cysteine S-oxide <-> 2-aminoacrylic acid + Alkyl sulfenate  (cytosol)
   Genes: EFNG_RS19725 or EFNG_RS17835

2. thiol-containing-reductant:hydroperoxide oxidoreductase
   2 Aryl thiol + Hydroperoxide <-> H2O + alcohol + Oxidized thiol-containing reductant (R-S-S-R)  (cytosol)
   Genes: WP_002386234.1

3. 2-mercaptoethanesulfonate,acetoacetate:NADP+ oxidoreductase
   Acetoacetate + Coenzyme M + NADP+ <-> CO2 + NADPH + 2-(2-Oxopropylthio)ethanesulfonate  (cytosol)
   Genes: WP_002357780.1

4. S-Methyl-3-phospho-1-thio-D-glycerate phosphohydrolase
   H2O + S-Methyl-3-phospho-1-thio-D-glycerate <-> H+ + S-Methyl-1-thio-D-glycerate + phosphate  (cytosol)
   Genes: EFNG_RS17930

5. Thioredoxin reductase (EC 1.8.1.9)
   H+ + NADPH + Oxidized thioredoxin <-> NADP+ + Reduced thioredoxin  (cytosol)
   Genes: EFNG_RS17850 or WP_002362507.1 or EFNG_RS10875
   MetaNetX MNXR84310

6. Thiosulfate thiol sulfurtransferase
   2 Reduced glutathione + thiosulfate(2-) <-> Oxidized glutathione + Hydrogen sulfide + Sulfite  (cytosol)
   Genes: EFNG_RS13925 or WP_002378485.1 or EFNG_RS15770 or WP_002356959.1 or WP_002380579.1
   MetaNetX MNXR84885

Genes: EFNG_RS19725, EFNG_RS17835, WP_002386234.1, WP_002357780.1, EFNG_RS17930, EFNG_RS17850, WP_002362507.1, EFNG_RS10875, EFNG_RS13925, WP_002378485.1, EFNG_RS15770, WP_002356959.1, WP_002380579.1